One subsystem of GCF_016027455.1 (allons42/eBiota), a genome-scale metabolic model of an organism or community that the file does not name: 3 reactions and 7 genes.
The model file names no subsystems; reactions are grouped by the subsystem or pathway that their identifiers have in BiGG, VMH, KEGG or MetaCyc, so a group may be only a fragment of its pathway.

1. Acyl-CoA dehydrogenase (butanoyl-CoA), EC 1.3.99.2
   Crotonoyl-CoA + H+ + NADH → Butanoyl-CoA + NAD+  (cytosol)
   Genes: WP_006024035.1 or WP_080595152.1 or WP_144411877.1

2. Acyl-CoA dehydrogenase (hexanoyl-CoA), EC 1.3.1.44
   H+ + Trans-Hex-2-enoyl-CoA + NADH → Hexanoyl-CoA (n-C6:0CoA) + NAD+  (cytosol)
   Genes: WP_006024035.1 or WP_144411877.1

3. Fatty acid  CoA ligase  tetradecanoate
   ATP + CoA + Tetradecanoate (n-C14:0) → AMP + Diphosphate + Tetradecanoyl-CoA (n-C14:0CoA)  (cytosol)
   Genes: WP_006023923.1 or WP_006023931.1 or WP_006026737.1 or WP_006028178.1

Genes: WP_006024035.1, WP_080595152.1, WP_144411877.1, WP_006023923.1, WP_006023931.1, WP_006026737.1, WP_006028178.1

Subsystem: Fatty Acid Degradation